Methylobacterium_SEED_model (roschlec/phdproject): Ascorbate and aldarate metabolism
Organism: Methylobacterium radiotolerans
6 reactions and 9 genes.
The model file names no subsystems; reactions are grouped by the subsystem or pathway that their identifiers have in BiGG, VMH, KEGG or MetaCyc, so a group may be only a fragment of its pathway.

- D-Mucic acid => H2O + 5-Dehydro-4-deoxy-D-glucarate in the cytosol_0. galactarate hydro lyase 5 dehydro 4 deoxy D glucarate forming (EC 4.2.1.42), encoded by fig|6666666.295457.peg.1746 or fig|6666666.295457.peg.2340.
- H+ + 5-Dehydro-4-deoxy-D-glucarate => H2O + CO2 + 2,5-Dioxopentanoate in the cytosol_0. 5-Dehydro-4-deoxy-D-glucarate hydro-lyase (decarboxylating) (EC 4.2.1.41), encoded by fig|6666666.295457.peg.5046 or fig|6666666.295457.peg.1229.
- D-Glucarate => H2O + 2-Dehydro-3-deoxy-D-glucarate in the cytosol_0. D-glucarate hydro-lyase (EC 4.2.1.40), encoded by fig|6666666.295457.peg.5048.
- D-Glucarate => H2O + 5-Dehydro-4-deoxy-D-glucarate in the cytosol_0. D-Glucarate hydro-lyase (EC 4.2.1.40), encoded by fig|6666666.295457.peg.5048.
- Phosphate + H+ + GDP-L-galactose <=> GDP + L-Galactose 1-phosphate in the cytosol_0. rxn07493 (EC 2.7.7.-, 2.7.7.69), encoded by fig|6666666.295457.peg.593.
- 2-Dehydro-3-deoxy-L-pentonate => H2O + 2,5-Dioxopentanoate in the cytosol_0. 2-Dehydro-3-deoxy-L-arabinonate hydro-lyase (EC 4.2.1.141, 4.2.1.43), encoded by fig|6666666.295457.peg.4823 or (fig|6666666.295457.peg.1038 or fig|6666666.295457.peg.173).

Genes: fig|6666666.295457.peg.1746, fig|6666666.295457.peg.2340, fig|6666666.295457.peg.5046, fig|6666666.295457.peg.1229, fig|6666666.295457.peg.5048, fig|6666666.295457.peg.593, fig|6666666.295457.peg.4823, fig|6666666.295457.peg.1038, fig|6666666.295457.peg.173